A KEGG organism pathway
Organism: Pseudomonas tremae (Prokaryotes > Bacteria > other Gammaproteobacteria > Pseudomonas)
The steps and any description are KEGG's general ones. This genome's genes are matched to them by orthology.
Only part of this genome's gene assignments is listed here. (part 5 of 7)

Further reactions:
  Hydrogenobyrinate <=> Hydrogenobyrinate a,c diamide. Hydrogenobyrinate + 2 L-Glutamine + 2 ATP + 2 H2O <=> Hydrogenobyrinate a,c diamide + 2 Orthophosphate + 2 L-Glutamate + 2 ADP (R05224, EC 6.3.5.9). Catalysed by cobyrinic acid a,c-diamide synthase: I9H09_07525.
  Hydrogenobyrinate a,c diamide <=> Cob(II)yrinate a,c diamide. Hydrogenobyrinate a,c diamide + Cobalt ion + ATP + H2O <=> Cob(II)yrinate a,c diamide + Orthophosphate + ADP + H+ (R05227, EC 6.6.1.2). Catalysed by cobaltochelatase CobN: cobN (I9H09_11565).
  Hydroxypyruvate <=> D-Glycerate. D-Glycerate + NAD+ <=> Hydroxypyruvate + NADH + H+ (R01388, EC 1.1.1.81). Catalysed by glyoxylate/hydroxypyruvate/2-ketogluconate reductase: I9H09_04990.
  2-Phosphoglycolate <=> Glycolate. 2-Phosphoglycolate + H2O <=> Glycolate + Orthophosphate (R01334, EC 3.1.3.18). Catalysed by phosphoglycolate phosphatase: I9H09_02185.
  Glycolate + Oxygen <=> Glyoxylate + Hydrogen peroxide (R00475, EC 1.1.3.15). Catalysed by glycolate dehydrogenase FAD-linked subunit: glcD (I9H09_10080); glycolate dehydrogenase FAD-binding subunit: glcE (I9H09_10075); glycolate dehydrogenase iron-sulfur subunit: glcF (I9H09_10070).
  Glyoxylate + L-Glutamate <=> 2-Oxoglutarate + Glycine. Glycine + 2-Oxoglutarate <=> Glyoxylate + L-Glutamate (R00372, EC 2.6.1.-). Catalysed by 2-aminoadipate transaminase: I9H09_08990.
  Glyoxylate <=> Glycine. L-Alanine + Glyoxylate <=> Pyruvate + Glycine (R00369, EC 2.6.1.-). Catalysed by 2-aminoadipate transaminase: I9H09_08990.
  Hydroxypyruvate <=> D-Glycerate. D-Glycerate + NADP+ <=> Hydroxypyruvate + NADPH + H+ (R01392, EC 1.1.1.79, 1.1.1.81). Catalysed by glyoxylate/hydroxypyruvate/2-ketogluconate reductase: I9H09_04990.
  Uridine <=> alpha-D-Ribose 1-phosphate. Uridine + Orthophosphate <=> Uracil + alpha-D-Ribose 1-phosphate (R01876, EC 2.4.2.2). Catalysed by purine/pyrimidine-nucleoside phosphorylase: I9H09_08940.
  Adenylyl-[sulfur-carrier protein] <=> Thiocarboxy-[sulfur-carrier protein]. [Enzyme]-S-sulfanylcysteine + Adenylyl-[sulfur-carrier protein] + Reduced acceptor <=> AMP + Thiocarboxy-[sulfur-carrier protein] + [Enzyme]-cysteine + Acceptor (R07461, EC 2.8.1.4). Catalysed by tRNA uracil 4-sulfurtransferase: thiI (I9H09_23515).
  Aminoimidazole ribotide <=> 4-Amino-2-methyl-5-(phosphooxymethyl)pyrimidine. Aminoimidazole ribotide + S-Adenosyl-L-methionine <=> 4-Amino-2-methyl-5-(phosphooxymethyl)pyrimidine + 5'-Deoxyadenosine + L-Methionine + Formate + CO (R03472, EC 4.1.99.17). Catalysed by phosphomethylpyrimidine synthase: thiC (I9H09_21520).
  Thiamin monophosphate <=> Thiamin diphosphate. ATP + Thiamin monophosphate <=> ADP + Thiamin diphosphate (R00617, EC 2.7.4.16). Catalysed by thiamine-monophosphate kinase: thiL (I9H09_03750).
  Demethylmenaquinol <=> Menaquinol. Demethylmenaquinol + S-Adenosyl-L-methionine <=> Menaquinol + S-Adenosyl-L-homocysteine (R09736, EC 2.1.1.163). Catalysed by demethylmenaquinone methyltransferase / 2-methoxy-6-polyprenyl-1,4-benzoquinol methylase: ubiE.
  D-Xylulose <=> D-Xylulose 5-phosphate. ATP + D-Xylulose <=> ADP + D-Xylulose 5-phosphate (R01639, EC 2.7.1.17). Catalysed by xylulokinase: xylB (I9H09_13415).
  5-Carboxy-2-pentenoyl-CoA <=> (3S)-3-Hydroxyadipyl-CoA. 5-Carboxy-2-pentenoyl-CoA + H2O <=> (3S)-3-Hydroxyadipyl-CoA (R06942, EC 4.2.1.17). Catalysed by enoyl-CoA hydratase: I9H09_11485; 3-hydroxyacyl-CoA dehydrogenase / enoyl-CoA hydratase / 3-hydroxybutyryl-CoA epimerase / enoyl-CoA isomerase: fadB.
  (3S)-3-Hydroxyadipyl-CoA <=> 3-Oxoadipyl-CoA. (3S)-3-Hydroxyadipyl-CoA + NAD+ <=> 3-Oxoadipyl-CoA + NADH + H+ (R06941, EC 1.1.1.35). Catalysed by 3-hydroxyacyl-CoA dehydrogenase / enoyl-CoA hydratase / 3-hydroxybutyryl-CoA epimerase / enoyl-CoA isomerase: fadB.
  3-Oxoadipyl-CoA <=> Succinyl-CoA. Succinyl-CoA + Acetyl-CoA <=> CoA + 3-Oxoadipyl-CoA (R00829, EC 2.3.1.16). Catalysed by acetyl-CoA acyltransferase: fadA.
  Coproporphyrin III <=> Fe-coproporphyrin III. Fe-coproporphyrin III + 2 H+ <=> Coproporphyrin III + Fe2+ (R11329, EC 4.99.1.9). Catalysed by protoporphyrin/coproporphyrin ferrochelatase: hemH.
  Glycine <=> Iminoglycine. Glycine + Oxygen <=> Iminoglycine + Hydrogen peroxide (R07463, EC 1.4.3.19). Catalysed by glycine oxidase: thiO (I9H09_02620).
  3-Methylbutanoyl-CoA <=> 3-Methylcrotonyl-CoA. 3-Methylbutanoyl-CoA + FAD <=> 3-Methylcrotonyl-CoA + FADH2 (R04095, EC 1.3.8.7). Catalysed by acyl-CoA dehydrogenase: I9H09_13215.
  (S)-3-Hydroxy-3-methylglutaryl-CoA <=> Acetoacetate. (S)-3-Hydroxy-3-methylglutaryl-CoA <=> Acetyl-CoA + Acetoacetate (R01360, EC 4.1.3.4). Catalysed by hydroxymethylglutaryl-CoA lyase: I9H09_13230.
  Pyruvate <=> L-Alanine. L-Alanine + 2-Oxoglutarate <=> Pyruvate + L-Glutamate (R00258, EC 2.6.1.2). Catalysed by alanine-synthesizing transaminase: I9H09_07845.
  N-Acetyl-L-citrulline <=> L-Citrulline. N-Acetyl-L-citrulline + H2O <=> Acetate + L-Citrulline (R09107, EC 3.5.1.16). Catalysed by acetylornithine deacetylase: argE.
  Anthraniloyl-CoA <=> 2-Methylquinolin-4-ol. Anthraniloyl-CoA + 2 Malonyl-CoA <=> 2-Methylquinolin-4-ol + 3 CO2 + 3 CoA (R12049, EC 2.3.1.-). Catalysed by acyl carrier protein: acpP (I9H09_16645), I9H09_22060.
  Indoleglycerol phosphate <=> Indole. Indoleglycerol phosphate <=> Indole + D-Glyceraldehyde 3-phosphate (R02340, EC 4.2.1.20). Catalysed by tryptophan synthase alpha chain: I9H09_25605; tryptophan synthase beta chain: trpB.
  3-Methyl-2-oxobutanoic acid <=> 2-Dehydropantoate. 5,10-Methylenetetrahydrofolate + 3-Methyl-2-oxobutanoic acid + H2O <=> Tetrahydrofolate + 2-Dehydropantoate (R01226, EC 2.1.2.11). Catalysed by 3-methyl-2-oxobutanoate hydroxymethyltransferase: panB (I9H09_03035).
  Acetyl phosphate <=> Acetyl-CoA. Acetyl-CoA + Orthophosphate <=> CoA + Acetyl phosphate (R00230, EC 2.3.1.8). Catalysed by phosphate acetyltransferase: pta (I9H09_04775).
  Acetate <=> Acetyl-CoA. ATP + Acetate + CoA <=> AMP + Diphosphate + Acetyl-CoA (R00235, EC 6.2.1.1). Catalysed by acetyl-CoA synthetase: acs (I9H09_08030).
  L-Gulonate <=> L-Gulono-1,4-lactone. L-Gulono-1,4-lactone + H2O <=> L-Gulonate (R02933, EC 3.1.1.17). Catalysed by gluconolactonase: I9H09_05535.
  5,10-Methylenetetrahydrofolate <=> 5-Methyltetrahydrofolate. 5-Methyltetrahydrofolate + NAD+ <=> 5,10-Methylenetetrahydrofolate + NADH + H+ (R07168, EC 1.5.1.54). Catalysed by methylenetetrahydrofolate reductase (NADH): metF (I9H09_21945).
  L-4-Hydroxyphenylglycine + L-Arginine + L-Serine <=> Nocardicin G. 5 ATP + 3 L-4-Hydroxyphenylglycine + L-Arginine + L-Serine + H2O <=> 5 AMP + 5 Diphosphate + Nocardicin G + L-4-Hydroxyphenylglycyl-L-arginine (R10880). Catalysed by MbtH protein: I9H09_15925.
  2-Dehydro-3-deoxy-D-gluconate <=> 2-Dehydro-3-deoxy-6-phospho-D-gluconate. ATP + 2-Dehydro-3-deoxy-D-gluconate <=> ADP + 2-Dehydro-3-deoxy-6-phospho-D-gluconate (R01541, EC 2.7.1.45). Catalysed by 2-dehydro-3-deoxygluconokinase: I9H09_13030.
  O-Phospho-L-serine <=> N-[(2S)-2-Amino-2-carboxyethyl]-L-glutamate. O-Phospho-L-serine + L-Glutamate <=> N-[(2S)-2-Amino-2-carboxyethyl]-L-glutamate + Orthophosphate (R11705, EC 2.5.1.140). Catalysed by N-(2-amino-2-carboxyethyl)-L-glutamate synthase: sbnB (I9H09_12315).
  2-[(2-Aminoethylcarbamoyl)methyl]-2-hydroxybutanedioate <=> 2-[(L-Alanin-3-ylcarbamoyl)methyl]-3-(2-aminoethylcarbamoyl)-2-hydroxypropanoate. ATP + 2-[(2-Aminoethylcarbamoyl)methyl]-2-hydroxybutanedioate + L-2,3-Diaminopropanoate <=> AMP + Diphosphate + 2-[(L-Alanin-3-ylcarbamoyl)methyl]-3-(2-aminoethylcarbamoyl)-2-hydroxypropanoate (R12311, EC 6.3.2.55). Catalysed by 2-[(L-alanin-3-ylcarbamoyl)methyl]-3-(2-aminoethylcarbamoyl)-2-hydroxypropanoate/diaminobutyryl-citryl-ethanolamine synthase: I9H09_12725.
  Phosphoenolpyruvate <=> 3-Phosphonopyruvate (R00661, EC 5.4.2.9). Catalysed by phosphoenolpyruvate phosphomutase: aepX (I9H09_23690).
  3-Phosphonopyruvate <=> Phosphonoacetaldehyde. 3-Phosphonopyruvate <=> Phosphonoacetaldehyde + CO2 (R04053, EC 4.1.1.82). Catalysed by phosphonopyruvate decarboxylase: aepY (I9H09_23710).
  Thiamin monophosphate <=> Thiamine. Thiamin monophosphate + H2O <=> Thiamine + Orthophosphate (R02135, EC 3.1.3.100). Catalysed by ribosome biogenesis GTPase / thiamine phosphate phosphatase: rsgA (I9H09_21405).
  2-trans,6-trans-Farnesal <=> Farnesoic acid. 2-trans,6-trans-Farnesal + NAD+ + H2O <=> Farnesoic acid + NADH + H+ (R08146, EC 1.2.1.3). Catalysed by aldehyde dehydrogenase (NAD+): I9H09_08295, I9H09_09725.
  Carbamoyl phosphate <=> N-Carbamoyl-L-aspartate. Carbamoyl phosphate + L-Aspartate <=> Orthophosphate + N-Carbamoyl-L-aspartate (R01397, EC 2.1.3.2). Catalysed by aspartate carbamoyltransferase catalytic subunit: I9H09_21825, I9H09_23675.
  Orotate + 5-Phospho-alpha-D-ribose 1-diphosphate <=> Orotidine 5'-phosphate. Orotidine 5'-phosphate + Diphosphate <=> Orotate + 5-Phospho-alpha-D-ribose 1-diphosphate (R01870, EC 2.4.2.10). Catalysed by orotate phosphoribosyltransferase: pyrE (I9H09_00160).
  Orotidine 5'-phosphate <=> UMP. Orotidine 5'-phosphate <=> UMP + CO2 (R00965, EC 4.1.1.23). Catalysed by orotidine-5'-phosphate decarboxylase: pyrF (I9H09_08965).
  Urocanate <=> 4-Imidazolone-5-propanoate. 4-Imidazolone-5-propanoate <=> Urocanate + H2O (R02914, EC 4.2.1.49). Catalysed by urocanate hydratase: hutU (I9H09_23585).
  N-Formyl-L-glutamate <=> L-Glutamate. N-Formyl-L-glutamate + H2O <=> Formate + L-Glutamate (R00525, EC 3.5.1.68). Catalysed by N-formylglutamate deformylase: hutG (I9H09_23625).
  L-Threonine <=> 2-Oxobutanoate. L-Threonine <=> 2-Oxobutanoate + Ammonia (R00996, EC 4.3.1.19). Catalysed by threonine dehydratase: ilvA.
  7,8-Dihydroneopterin 3'-triphosphate <=> 6-Pyruvoyltetrahydropterin. 7,8-Dihydroneopterin 3'-triphosphate <=> 6-Pyruvoyltetrahydropterin + Triphosphate (R04286, EC 4.2.3.12). Catalysed by 6-pyruvoyltetrahydropterin/6-carboxytetrahydropterin synthase: queD.
  3-Oxopropanoate <=> Acetyl-CoA. 3-Oxopropanoate + CoA + NAD+ <=> Acetyl-CoA + CO2 + NADH + H+ (R00705, EC 1.2.1.18, 1.2.1.27). Catalysed by malonate-semialdehyde dehydrogenase (acetylating) / methylmalonate-semialdehyde dehydrogenase: I9H09_10355.
  3-Oxopropanoate <=> Acetyl-CoA. 3-Oxopropanoate + CoA + NADP+ <=> Acetyl-CoA + CO2 + NADPH + H+ (R00706, EC 1.2.1.18). Catalysed by malonate-semialdehyde dehydrogenase (acetylating) / methylmalonate-semialdehyde dehydrogenase: I9H09_10355.
  3-Aminopropanal <=> beta-Alanine. 3-Aminopropanal + NAD+ + H2O <=> beta-Alanine + NADH + H+ (R00904, EC 1.2.1.3). Catalysed by aldehyde dehydrogenase (NAD+): I9H09_08295, I9H09_09725.
  8-Amino-7-(carboxyamino)nonanoate <=> Dethiobiotin. 8-Amino-7-(carboxyamino)nonanoate + ATP <=> Dethiobiotin + ADP + Orthophosphate (R12934, EC 6.3.3.3). Catalysed by dethiobiotin synthetase: bioD.
  CDP-4-dehydro-6-deoxy-D-glucose <=> CDP-4-dehydro-3,6-dideoxy-D-glucose. CDP-4-dehydro-3,6-dideoxy-D-glucose + NAD+ + H2O <=> CDP-4-dehydro-6-deoxy-D-glucose + NADH + H+ (R03391, EC 1.17.1.1). Catalysed by CDP-4-dehydro-6-deoxyglucose reductase, E3: I9H09_01990.
  CDP-4-dehydro-6-deoxy-D-glucose <=> CDP-4-dehydro-3,6-dideoxy-D-glucose. CDP-4-dehydro-3,6-dideoxy-D-glucose + NADP+ + H2O <=> CDP-4-dehydro-6-deoxy-D-glucose + NADPH + H+ (R03392, EC 1.17.1.1). Catalysed by CDP-4-dehydro-6-deoxyglucose reductase, E3: I9H09_01990.
  S-Adenosyl-L-methionine <=> S-Adenosyl-L-homocysteine. S-Adenosyl-L-methionine + DNA cytosine <=> S-Adenosyl-L-homocysteine + 5-Methylcytosine in DNA (R04858, EC 2.1.1.37). Catalysed by DNA (cytosine-5)-methyltransferase 1: I9H09_07270.
  1D-myo-Inositol 3-phosphate <=> myo-Inositol. 1D-myo-Inositol 3-phosphate + H2O <=> myo-Inositol + Orthophosphate (R01187, EC 3.1.3.25). Catalysed by myo-inositol-1(or 4)-monophosphatase: I9H09_03525, I9H09_05930.
  2-Oxo-2,3-dihydrofuran-5-acetate <=> 3-Oxoadipate. 2-Oxo-2,3-dihydrofuran-5-acetate + H2O <=> 3-Oxoadipate (R02991, EC 3.1.1.24). Catalysed by 3-oxoadipate enol-lactonase: pcaD (I9H09_11615).
  sn-Glycerol 3-phosphate <=> 1-Acyl-sn-glycerol 3-phosphate. sn-Glycerol 3-phosphate + Acyl-CoA <=> 1-Acyl-sn-glycerol 3-phosphate + CoA (R00851, EC 2.3.1.15). Catalysed by glycerol-3-phosphate O-acyltransferase: plsB (I9H09_06520).
  2,5-Dioxopentanoate <=> 2-Oxoglutarate. 2,5-Dioxopentanoate + NADP+ + H2O <=> 2-Oxoglutarate + NADPH + H+ (R00264, EC 1.2.1.26, 1.2.1.3). Catalysed by aldehyde dehydrogenase (NAD+): I9H09_08295, I9H09_09725; 2,5-dioxopentanoate dehydrogenase: I9H09_10950.
  3-(Methylthio)propanoyl-CoA <=> 3-(Methylthio)acryloyl-CoA. 3-(Methylthio)propanoyl-CoA + Acceptor <=> 3-(Methylthio)acryloyl-CoA + Reduced acceptor (R11130, EC 1.3.99.41). Catalysed by 3-(methylsulfanyl)propanoyl-CoA dehydrogenase: I9H09_22875, I9H09_22885.
  Pectate <=> Digalacturonate. Pectate + H2O <=> Digalacturonate + Pectate (R02360, EC 3.2.1.15). Catalysed by polygalacturonase: I9H09_26355.
  L-Arogenate <=> L-Phenylalanine. L-Arogenate <=> L-Phenylalanine + H2O + CO2 (R00691, EC 4.2.1.51, 4.2.1.91). Catalysed by cyclohexadienyl dehydratase: I9H09_05490; chorismate mutase / prephenate dehydratase: pheA.
  L-Ornithine <=> Putrescine. L-Ornithine <=> Putrescine + CO2 (R00670, EC 4.1.1.17). Catalysed by ornithine decarboxylase: I9H09_12905.
  Starch <=> D-Glucose 1-phosphate. Starch + Orthophosphate <=> Amylose + D-Glucose 1-phosphate (R02111, EC 2.4.1.1). Catalysed by 4-alpha-glucanotransferase: malQ (I9H09_11670).
  D-Glucose 1-phosphate <=> D-Glucose 6-phosphate (R08639, EC 5.4.2.2). Catalysed by phosphoglucomutase: I9H09_11990; phosphomannomutase / phosphoglucomutase: I9H09_00145.
  UDP-N-acetyl-alpha-D-glucosamine <=> UDP-N-acetyl-D-mannosamine (R00420, EC 5.1.3.14). Catalysed by UDP-N-acetylglucosamine 2-epimerase (non-hydrolysing): wecB (I9H09_04915).
  Hexadecanoic acid <=> Palmitoyl-CoA. ATP + Hexadecanoic acid + CoA <=> AMP + Palmitoyl-CoA + Diphosphate (R01280, EC 6.2.1.3). Catalysed by long-chain-fatty-acid---CoA ligase: I9H09_17805.
  Ubiquinone + NADH + H+ => Ubiquinol + NAD+. Ubiquinone + NADH + H+ + 4 H+ <=> Ubiquinol + NAD+ + 4 H+ (R11945, EC 7.1.1.2). Catalysed by NADH-quinone oxidoreductase subunit E: nuoE (I9H09_10730); NADH-quinone oxidoreductase subunit F: nuoF (I9H09_10725); NADH-quinone oxidoreductase subunit G: nuoG (I9H09_10720); NADH-quinone oxidoreductase subunit H: nuoH (I9H09_10715); NADH-quinone oxidoreductase subunit I: nuoI (I9H09_10710); NADH-quinone oxidoreductase subunit J: nuoJ (I9H09_10705); NADH-quinone oxidoreductase subunit K: nuoK (I9H09_10700); NADH-quinone oxidoreductase subunit L: nuoL (I9H09_10695); NADH-quinone oxidoreductase subunit M: nuoM (I9H09_10690); NADH-quinone oxidoreductase subunit N: nuoN (I9H09_10685); NADH-quinone oxidoreductase subunit C/D: nuoC (I9H09_10735).
  D-Ribose 5-phosphate <=> 5-Phospho-alpha-D-ribose 1-diphosphate. ATP + D-Ribose 5-phosphate <=> AMP + 5-Phospho-alpha-D-ribose 1-diphosphate (R01049, EC 2.7.6.1). Catalysed by ribose-phosphate pyrophosphokinase: I9H09_04515.
  2-Oxoadipate <=> Glutaryl-CoA. 2-Oxoadipate + CoA + NAD+ <=> Glutaryl-CoA + CO2 + NADH + H+ (R01933, EC 1.2.1.-). Catalysed by dihydrolipoyl dehydrogenase: lpdA; 2-oxoglutarate dehydrogenase E2 component (dihydrolipoamide succinyltransferase): odhB.
  3-Dehydroshikimate <=> 3,4-Dihydroxybenzoate. 3-Dehydroshikimate <=> 3,4-Dihydroxybenzoate + H2O (R01627, EC 4.2.1.118). Catalysed by 3-dehydroshikimate dehydratase: I9H09_14845.
  Malonyl-[acyl-carrier protein] + Hexadecanoyl-[acp] <=> 3-Oxostearoyl-[acp]. Hexadecanoyl-[acp] + Malonyl-[acyl-carrier protein] <=> 3-Oxostearoyl-[acp] + Acyl-carrier protein + CO2 (R07762, EC 2.3.1.41). Catalysed by 3-oxoacyl-[acyl-carrier-protein] synthase I: fabB.
  (3R)-3-Hydroxyoctadecanoyl-[acyl-carrier protein] <=> (2E)-Octadecenoyl-[acp]. (3R)-3-Hydroxyoctadecanoyl-[acyl-carrier protein] <=> (2E)-Octadecenoyl-[acp] + H2O (R07764, EC 2.3.1.-, 4.2.1.-). Catalysed by 3-hydroxyacyl-[acyl-carrier-protein] dehydratase: fabZ.
  CoA <=> Acyl-carrier protein. CoA + Apo-[acyl-carrier protein] <=> Adenosine 3',5'-bisphosphate + Acyl-carrier protein (R01625, EC 2.7.8.-). Catalysed by 4'-phosphopantetheinyl transferase: I9H09_22790.
  Pantetheine 4'-phosphate <=> Dephospho-CoA. Dephospho-CoA + H2O <=> Pantetheine 4'-phosphate + AMP (R03036, EC 3.6.1.9). Catalysed by nucleoside triphosphate diphosphatase: mazG (I9H09_07455).
  (S)-3-Hydroxybutanoyl-CoA <=> (R)-3-Hydroxybutanoyl-CoA (R03276, EC 5.1.2.3). Catalysed by 3-hydroxyacyl-CoA dehydrogenase / enoyl-CoA hydratase / 3-hydroxybutyryl-CoA epimerase / enoyl-CoA isomerase: fadB.
  3-Oxopropanoate <=> beta-Alanine. L-Alanine + 3-Oxopropanoate <=> Pyruvate + beta-Alanine (R00907, EC 2.6.1.18). Catalysed by beta-alanine--pyruvate transaminase: I9H09_04100.
  3-Oxopropanoate <=> beta-Alanine. beta-Alanine + 2-Oxoglutarate <=> 3-Oxopropanoate + L-Glutamate (R00908, EC 2.6.1.19). Catalysed by 4-aminobutyrate aminotransferase / (S)-3-amino-2-methylpropionate transaminase / 5-aminovalerate transaminase: gabT.
  Propanoyl-CoA <=> Propanoyl phosphate. Propanoyl-CoA + Orthophosphate <=> Propanoyl phosphate + CoA (R00921, EC 2.3.1.8). Catalysed by phosphate acetyltransferase: pta.
  Propanoyl-CoA <=> 2-Methylacetoacetyl-CoA. Propanoyl-CoA + Acetyl-CoA <=> CoA + 2-Methylacetoacetyl-CoA (R00927, EC 2.3.1.16). Catalysed by acetyl-CoA acyltransferase: fadA.
  Fumarate <=> L-Aspartate. L-Aspartate <=> Fumarate + Ammonia (R00490, EC 4.3.1.1). Catalysed by aspartate ammonia-lyase: aspA (I9H09_00600).
  L-Glutamate <=> L-Glutamine. L-Glutamine + H2O <=> L-Glutamate + Ammonia (R00256, EC 3.5.1.2, 6.3.5.5). Catalysed by glutaminase: glsB (I9H09_14235); carbamoyl-phosphate synthase large subunit: carB; carbamoyl-phosphate synthase small subunit: carA.
  2-Oxoglutaramate <=> 2-Oxoglutarate. 2-Oxoglutaramate + H2O <=> 2-Oxoglutarate + Ammonia (R00269, EC 3.5.1.3). Catalysed by omega-amidase: I9H09_06040.
  L-Glutamate <=> D-Glutamate (R00260, EC 5.1.1.3). Catalysed by glutamate racemase: I9H09_04560.
  2-Oxoglutarate <=> L-Glutamate. 2 L-Glutamate + NADP+ <=> L-Glutamine + 2-Oxoglutarate + NADPH + H+ (R00114, EC 1.4.1.13). Catalysed by glutamate synthase (NADPH) large chain: gltB; glutamate synthase (NADPH) small chain: I9H09_22230.
  L-Glutamate <=> (S)-1-Pyrroline-5-carboxylate. (S)-1-Pyrroline-5-carboxylate + NAD+ + 2 H2O <=> L-Glutamate + NADH + H+ (R00707, EC 1.2.1.88). Catalysed by RHH-type transcriptional regulator, proline utilization regulon repressor / proline dehydrogenase / delta 1-pyrroline-5-carboxylate dehydrogenase: putA.
  2-Oxoglutarate <=> L-Glutamate. L-Glutamate + NAD+ + H2O <=> 2-Oxoglutarate + Ammonia + NADH + H+ (R00243, EC 1.4.1.2). Catalysed by glutamate dehydrogenase: I9H09_16260.
  Glyoxylate <=> Glycolate. Glycolate + NADP+ <=> Glyoxylate + NADPH + H+ (R00465, EC 1.1.1.79). Catalysed by glyoxylate/hydroxypyruvate/2-ketogluconate reductase: I9H09_04990.
  L-erythro-4-Hydroxyglutamate <=> L-1-Pyrroline-3-hydroxy-5-carboxylate. L-1-Pyrroline-3-hydroxy-5-carboxylate + NAD+ + 2 H2O <=> L-erythro-4-Hydroxyglutamate + NADH + H+ (R04444, EC 1.2.1.88). Catalysed by RHH-type transcriptional regulator, proline utilization regulon repressor / proline dehydrogenase / delta 1-pyrroline-5-carboxylate dehydrogenase: putA.
  L-erythro-4-Hydroxyglutamate <=> L-1-Pyrroline-3-hydroxy-5-carboxylate. L-1-Pyrroline-3-hydroxy-5-carboxylate + NADP+ + 2 H2O <=> L-erythro-4-Hydroxyglutamate + NADPH + H+ (R04445, EC 1.2.1.88). Catalysed by RHH-type transcriptional regulator, proline utilization regulon repressor / proline dehydrogenase / delta 1-pyrroline-5-carboxylate dehydrogenase: putA.
  L-erythro-4-Hydroxyglutamate <=> L-4-Hydroxyglutamate semialdehyde. L-erythro-4-Hydroxyglutamate + NADH + H+ <=> L-4-Hydroxyglutamate semialdehyde + NAD+ + H2O (R05051, EC 1.2.1.88). Catalysed by RHH-type transcriptional regulator, proline utilization regulon repressor / proline dehydrogenase / delta 1-pyrroline-5-carboxylate dehydrogenase: putA.
  Glyoxylate <=> Glycolate. Glycolate + Acceptor <=> Glyoxylate + Reduced acceptor (R00476, EC 1.1.99.14). Catalysed by glycolate dehydrogenase FAD-linked subunit: glcD; glycolate dehydrogenase FAD-binding subunit: glcE; glycolate dehydrogenase iron-sulfur subunit: glcF.
  Pyridoxine <=> Pyridoxine phosphate. ATP + Pyridoxine <=> ADP + Pyridoxine phosphate (R01909, EC 2.7.1.35). Catalysed by pyridoxine kinase: pdxY (I9H09_00505).
  Glycine <=> L-Threonine. L-Threonine <=> Glycine + Acetaldehyde (R00751, EC 4.1.2.48). Catalysed by threonine aldolase: I9H09_23290.
  Acetate <=> Acetyl adenylate. ATP + Acetate <=> Diphosphate + Acetyl adenylate (R00316, EC 6.2.1.1). Catalysed by acetyl-CoA synthetase: acs.
  Acetyl adenylate <=> Acetyl-CoA. Acetyl adenylate + CoA <=> AMP + Acetyl-CoA (R00236, EC 6.2.1.1). Catalysed by acetyl-CoA synthetase: acs.
  Acetaldehyde <=> Acetate. Acetaldehyde + NAD+ + H2O <=> Acetate + NADH + H+ (R00710, EC 1.2.1.3). Catalysed by aldehyde dehydrogenase (NAD+): I9H09_08295, I9H09_09725.
  Acetaldehyde <=> Acetate. Acetaldehyde + NADP+ + H2O <=> Acetate + NADPH + H+ (R00711, EC 1.2.1.-). Catalysed by aldehyde dehydrogenase: I9H09_03865.
  Phosphonoacetaldehyde <=> Phosphonoacetate. Phosphonoacetaldehyde + NAD+ + H2O <=> Phosphonoacetate + NADH + H+ (R04251, EC 1.2.1.-). Catalysed by phosphonoacetaldehyde dehydrogenase: phnY (I9H09_23745).
  Methylphosphonate <=> alpha-D-Ribose 1-methylphosphonate 5-triphosphate. ATP + Methylphosphonate <=> alpha-D-Ribose 1-methylphosphonate 5-triphosphate + Adenine (R10185, EC 2.7.8.37). Catalysed by alpha-D-ribose 1-methylphosphonate 5-triphosphate synthase subunit PhnL: phnL (I9H09_14355); alpha-D-ribose 1-methylphosphonate 5-triphosphate synthase subunit PhnH: phnH (I9H09_14375); alpha-D-ribose 1-methylphosphonate 5-triphosphate synthase subunit PhnG: phnG (I9H09_14380).
  alpha-D-Ribose 1,2-cyclic phosphate 5-phosphate <=> D-Ribose 1,5-bisphosphate. alpha-D-Ribose 1,2-cyclic phosphate 5-phosphate + H2O <=> D-Ribose 1,5-bisphosphate (R10205, EC 3.1.4.55). Catalysed by phosphoribosyl 1,2-cyclic phosphate phosphodiesterase: phnP (I9H09_14340).
  D-Ribose 1,5-bisphosphate <=> 5-Phospho-alpha-D-ribose 1-diphosphate. D-Ribose 1,5-bisphosphate + ATP <=> 5-Phospho-alpha-D-ribose 1-diphosphate + ADP (R06836, EC 2.7.4.23). Catalysed by ribose 1,5-bisphosphokinase: phnN (I9H09_14345).
  Pyruvate <=> Acetyl-CoA. Pyruvate + CoA + NAD+ <=> Acetyl-CoA + CO2 + NADH + H+ (R00209, EC 1.2.1.104). Catalysed by pyruvate dehydrogenase E1 component: aceE (I9H09_21650); dihydrolipoyl dehydrogenase: lpdA; pyruvate dehydrogenase E2 component (dihydrolipoyllysine-residue acetyltransferase): aceF (I9H09_21655).
  Pyruvate <=> L-Cysteine. L-Cysteine + H2O <=> Hydrogen sulfide + Pyruvate + Ammonia (R00782, EC 4.4.1.13). Catalysed by cysteine-S-conjugate beta-lyase: metC.
  L-Cystine <=> Thiocysteine. L-Cystine + H2O <=> Pyruvate + Ammonia + Thiocysteine (R02408, EC 4.4.1.13). Catalysed by cysteine-S-conjugate beta-lyase: metC.
  D-Alanine <=> D-Alanyl-D-alanine. ATP + 2 D-Alanine <=> ADP + Orthophosphate + D-Alanyl-D-alanine (R01150, EC 6.3.2.4). Catalysed by D-alanine-D-alanine ligase: ddlA (I9H09_18360), I9H09_19280.
  Pyruvate <=> Mercaptopyruvate. Mercaptopyruvate + Thioredoxin <=> Hydrogen sulfide + Pyruvate + Thioredoxin disulfide (R03105, EC 2.8.1.2). Catalysed by thiosulfate/3-mercaptopyruvate sulfurtransferase: I9H09_23240.
  D-Cysteine <=> Pyruvate. D-Cysteine + H2O <=> Hydrogen sulfide + Ammonia + Pyruvate (R01874, EC 4.4.1.15). Catalysed by D-cysteine desulfhydrase: I9H09_22485.
  Pyruvate <=> Acetate. Pyruvate + Ubiquinone + H2O <=> Acetate + Ubiquinol + CO2 (R03145, EC 1.2.5.1). Catalysed by pyruvate dehydrogenase (quinone): poxB (I9H09_14110).
  L-Cysteine + [Enzyme]-cysteine <=> [Enzyme]-S-sulfanylcysteine. [Enzyme]-cysteine + L-Cysteine <=> [Enzyme]-S-sulfanylcysteine + L-Alanine (R07460, EC 2.8.1.7). Catalysed by cysteine desulfurase: I9H09_01355, I9H09_05955.
  Phosphoenolpyruvate <=> Pyruvate. Nucleoside triphosphate + Pyruvate <=> NDP + Phosphoenolpyruvate (R02320, EC 2.7.1.40). Catalysed by pyruvate kinase: pyk.
  Oxaloacetate <=> L-Aspartate. L-Aspartate + H2O + Oxygen <=> Oxaloacetate + Ammonia + Hydrogen peroxide (R00357, EC 1.4.3.16). Catalysed by L-aspartate oxidase: nadB.
  2-Oxoglutarate <=> Succinyl-CoA. 2-Oxoglutarate + CoA + NAD+ <=> Succinyl-CoA + CO2 + NADH + H+ (R08549, EC 1.2.1.105). Catalysed by dihydrolipoyl dehydrogenase: lpdA; 2-oxoglutarate dehydrogenase E2 component (dihydrolipoamide succinyltransferase): odhB.
  D-Glutamate <=> D-Glutamine. D-Glutamine + H2O <=> D-Glutamate + Ammonia (R01579, EC 3.5.1.2). Catalysed by glutaminase: glsB.
  2-Methylpropanoyl-CoA <=> 2-Methylprop-2-enoyl-CoA. 2-Methylpropanoyl-CoA + Acceptor <=> 2-Methylprop-2-enoyl-CoA + Reduced acceptor (R02661, EC 1.3.8.7). Catalysed by acyl-CoA dehydrogenase: I9H09_13215.
  2-Methylprop-2-enoyl-CoA <=> (S)-3-Hydroxyisobutyryl-CoA. 2-Methylprop-2-enoyl-CoA + H2O <=> (S)-3-Hydroxyisobutyryl-CoA (R04224, EC 4.2.1.17). Catalysed by enoyl-CoA hydratase: I9H09_11485; 3-hydroxyacyl-CoA dehydrogenase / enoyl-CoA hydratase / 3-hydroxybutyryl-CoA epimerase / enoyl-CoA isomerase: fadB.
  (S)-Methylmalonate semialdehyde <=> Propanoyl-CoA. (S)-Methylmalonate semialdehyde + CoA + NAD+ <=> Propanoyl-CoA + CO2 + NADH + H+ (R00935, EC 1.2.1.27). Catalysed by malonate-semialdehyde dehydrogenase (acetylating) / methylmalonate-semialdehyde dehydrogenase: I9H09_10355.
  (S)-Methylmalonate semialdehyde <=> Methylmalonate. (S)-Methylmalonate semialdehyde + NAD+ + H2O <=> Methylmalonate + NADH + H+ (R03869, EC 1.2.1.3). Catalysed by aldehyde dehydrogenase (NAD+): I9H09_08295, I9H09_09725.
  (S)-Methylmalonate semialdehyde <=> L-3-Aminoisobutanoate. L-Alanine + (S)-Methylmalonate semialdehyde <=> Pyruvate + L-3-Aminoisobutanoate (R04187, EC 2.6.1.18). Catalysed by beta-alanine--pyruvate transaminase: I9H09_04100.
  (S)-Methylmalonate semialdehyde <=> L-3-Aminoisobutanoate. L-3-Aminoisobutanoate + 2-Oxoglutarate <=> (S)-Methylmalonate semialdehyde + L-Glutamate (R04188, EC 2.6.1.22). Catalysed by 4-aminobutyrate aminotransferase / (S)-3-amino-2-methylpropionate transaminase / 5-aminovalerate transaminase: gabT.
  D-Phenylalanine <=> Phenylpyruvate. D-Phenylalanine + H2O + Quinone <=> Phenylpyruvate + Ammonia + Hydroquinone (R01374, EC 1.4.5.1). Catalysed by D-amino-acid dehydrogenase: dadA (I9H09_00060).
  Phenylpyruvate <=> 2-Hydroxyphenylacetate. Phenylpyruvate + Oxygen <=> 2-Hydroxyphenylacetate + CO2 (R01372, EC 1.13.11.27). Catalysed by 4-hydroxyphenylpyruvate dioxygenase: hppD.
  2-Phenylacetamide <=> Phenylacetic acid. 2-Phenylacetamide + H2O <=> Phenylacetic acid + Ammonia (R02540, EC 3.5.1.4). Catalysed by amidase: I9H09_20325.
  L-Phenylalanine <=> 2-Phenylacetamide. L-Phenylalanine + Oxygen <=> 2-Phenylacetamide + CO2 (R00698, EC 1.11.1.21). Catalysed by catalase-peroxidase: katG (I9H09_20005).
  L-Phenylalanine <=> L-Tyrosine. Tetrahydrobiopterin + L-Phenylalanine + Oxygen <=> Dihydrobiopterin + L-Tyrosine + H2O (R01795, EC 1.14.16.1). Catalysed by phenylalanine-4-hydroxylase: I9H09_08015.
  Mandelonitrile <=> Prunasin. Prunasin + H2O <=> Mandelonitrile + D-Glucose (R02558, EC 3.2.1.21). Catalysed by beta-glucosidase: I9H09_10970.
  Prunasin <=> Amygdalin. Prunasin + D-Glucose <=> Amygdalin + H2O (R02985, EC 3.2.1.21). Catalysed by beta-glucosidase: I9H09_10970.
  Quercetin <=> Isoquercitrin. Isoquercitrin + H2O <=> Quercetin + beta-D-Glucose (R13065, EC 3.2.1.21). Catalysed by beta-glucosidase: I9H09_10970.
  4-Coumaryl alcohol <=> p-Hydroxyphenyl lignin (R04007, EC 1.11.1.21). Catalysed by catalase-peroxidase: katG.
  Coniferyl alcohol <=> Guaiacyl lignin (R02596, EC 1.11.1.21). Catalysed by catalase-peroxidase: katG.
  Sinapyl alcohol <=> Syringyl lignin (R03919, EC 1.11.1.21). Catalysed by catalase-peroxidase: katG.
  Itaconate <=> Itaconyl-CoA. ATP + Itaconate + CoA <=> ADP + Orthophosphate + Itaconyl-CoA (R02404, EC 6.2.1.5). Catalysed by succinyl-CoA synthetase alpha subunit: sucD; succinyl-CoA synthetase beta subunit: sucC.
  2-Deoxy-5-keto-D-gluconic acid 6-phosphate <=> 2-Deoxy-5-keto-D-gluconic acid. 2-Deoxy-5-keto-D-gluconic acid + ATP <=> 2-Deoxy-5-keto-D-gluconic acid 6-phosphate + ADP (R05661, EC 2.7.1.92). Catalysed by 5-dehydro-2-deoxygluconokinase: iolC (I9H09_10340).
  GTP <=> GMP. GTP + H2O <=> GMP + Diphosphate (R00426, EC 3.6.1.9). Catalysed by nucleoside triphosphate diphosphatase: mazG.
  GTP <=> Guanosine 3'-diphosphate 5'-triphosphate. ATP + GTP <=> AMP + Guanosine 3'-diphosphate 5'-triphosphate (R00429, EC 2.7.6.5). Catalysed by GTP pyrophosphokinase: relA (I9H09_07450); GTP diphosphokinase / guanosine-3',5'-bis(diphosphate) 3'-diphosphatase: spoT (I9H09_00195).
  Guanosine 3'-diphosphate 5'-triphosphate <=> Guanosine 3',5'-bis(diphosphate). Guanosine 3'-diphosphate 5'-triphosphate + H2O <=> Guanosine 3',5'-bis(diphosphate) + Orthophosphate (R03409, EC 3.6.1.11, 3.6.1.40). Catalysed by exopolyphosphatase / guanosine-5'-triphosphate,3'-diphosphate pyrophosphatase: ppx (I9H09_01945).
  Guanosine 3',5'-bis(diphosphate) <=> GDP. Guanosine 3',5'-bis(diphosphate) + H2O <=> GDP + Diphosphate (R00336, EC 3.1.7.2). Catalysed by GTP diphosphokinase / guanosine-3',5'-bis(diphosphate) 3'-diphosphatase: spoT.
  GDP <=> GTP. GTP + Pyruvate <=> GDP + Phosphoenolpyruvate (R00430, EC 2.7.1.40). Catalysed by pyruvate kinase: pyk.
  GTP <=> 3',5'-Cyclic GMP. GTP <=> 3',5'-Cyclic GMP + Diphosphate (R00434, EC 4.6.1.1). Catalysed by adenylate cyclase, class 1: I9H09_24985.

The pathway described above: Metabolic pathways - Pseudomonas tremae
KEGG pathway ptre01100
